Lipopolysaccharide biosynthesis in Salmonella enterica subsp enterica serovar Enteritidis str CDC 2010K 1791
Subsystem of AGORA2 Salmonella enterica subsp enterica serovar Enteritidis str CDC 2010K 1791, a genome-scale metabolic model of Salmonella enterica subsp enterica serovar Enteritidis str CDC 2010K 1791, version 2.01. It holds 30 reactions and 24 genes.

reaction | equation | compartment | EC | gene rule | PMID
KDOPSr: 3-deoxy-D-manno-octulosonic-acid 8-phosphate synthease, reversible | D-Arabinose 5-phosphate + Water + Phosphoenolpyruvate <=> 3-Deoxy-D-manno-octulosonate 8-phosphate + hydrogenphosphate | cytosol | 2.5.1.55 | SEEE1791_RS34755 | -
KDOPP: 3-deoxy-manno-octulosonate-8-phosphatase | Water + 3-Deoxy-D-manno-octulosonate 8-phosphate => 3-Deoxy-D-manno-2-octulosonate + hydrogenphosphate | cytosol | 3.1.3.45 | SEEE1791_RS26125 | -
KDOCT2: 3-deoxy-manno-octulosonate cytidylyltransferase | CTP + 3-Deoxy-D-manno-2-octulosonate => CMP-3-deoxy-D-manno-octulosonate + Diphosphate | cytosol | 2.7.7.38 | SEEE1791_RS32965 | -
CDOSKT: 3-deoxy-D-manno-octulosonic acid transferase | CMP-3-deoxy-D-manno-octulosonate + KDO-lipid IV(A) <=> CMP + proton + KDO(2)-lipid IV(A) | cytosol | 2.4.99.13 | - | -
EDTXS1: Endotoxin Synthesis (lauroyl transferase) | Dodecanoyl-ACP (n-C12:0ACP) + KDO(2)-lipid IV(A) => acyl carrier protein + KDO(2)-lipid IV(A) with laurate | cytosol | 2.3.1.- | SEEE1791_RS34080 or SEEE1791_RS32740 or SEEE1791_RS37905 | -
EDTXS2: Endotoxin Synthesis (myristoyl transferase) | KDO(2)-lipid IV(A) with laurate + Myristoyl-ACP (n-C14:0ACP) => acyl carrier protein + KDO(2)-lipid (A) | cytosol | 2.3.1.- | - | -
HEPT1: heptosyltransferase I (LPS core synthesis) | ADP-L-glycero-D-manno-heptose + KDO(2)-lipid (A) => ADP + proton + heptosyl-kdo2-lipidA | cytosol | 2.4.1.- | SEEE1791_RS42805 | -
HEPT2: heptosyltransferase II (LPS core synthesis) | ADP-L-glycero-D-manno-heptose + heptosyl-kdo2-lipidA => ADP + proton + heptosyl-heptosyl-kdo2-lipidA | cytosol | 2.4.1.- | SEEE1791_RS42810 | -
HEPK1: LPS heptose kinase I (LPS core synthesis) | ATP + heptosyl-heptosyl-kdo2-lipidA => ADP + proton + phospho-heptosyl-heptosyl-kdo2-lipidA | cytosol | 2.7.1.166 | SEEE1791_RS42760 | -
HEPT3: heptosyltransferase III (LPS core synthesis) | ADP-L-glycero-D-manno-heptose + phospho-heptosyl-heptosyl-kdo2-lipidA => ADP + proton + heptosyl-phospho-heptosyl-heptosyl-kdo2-lipidA | cytosol | 2.4.1.- | SEEE1791_RS42750 | -
HEPK2: LPS heptose kinase II (LPS core synthesis) | ATP + heptosyl-phospho-heptosyl-heptosyl-kdo2-lipidA => ADP + proton + phospho-heptosyl-phospho-heptosyl-heptosyl-kdo2-lipidA | cytosol | 2.7.1.167 | SEEE1791_RS42785 | -
MOAT3C: 3-deoxy-D-manno-octulosonic acid transferase III (LPS core biosynthesis) | CMP-3-deoxy-D-manno-octulosonate + phospho-heptosyl-phospho-heptosyl-heptosyl-kdo2-lipidA => CMP + proton + kdo-phospho-heptosyl-phospho-heptosyl-heptosyl-kdo2-lipidA | cytosol | 2.4.99.12 | SEEE1791_RS42790 | -
RHAT1: rhamnosyltransferase I (LPS core biosynthesis) | dTDP-L-rhamnose + kdo-phospho-heptosyl-phospho-heptosyl-heptosyl-kdo2-lipidA => dTDP + proton + inner core oligosaccharide lipid A (E coli) | cytosol | 2.4.1.- | - | -
GLCTR1: glucosyltransferase I (LPS core synthesis) | inner core oligosaccharide lipid A (E coli) + UDPglucose => glucosyl-inner core oligosaccharide lipid A + proton + UDP | cytosol | 2.4.1.- | SEEE1791_RS42755 | -
GALT1: galactosyltransferase I (LPS core synthesis) | glucosyl-inner core oligosaccharide lipid A + UDPglucose => galactosyl-glucosyl-inner core oligosaccharide lipid A + proton + UDP | cytosol | 2.4.1.- | SEEE1791_RS42770 | -
GLCTR2: glucosyltransferase II (LPS core synthesis) | galactosyl-glucosyl-inner core oligosaccharide lipid A + UDPglucose => glucosyl-galactosyl-glucosyl-inner core oligosaccharide lipid A + proton + UDP | cytosol | 2.4.1.- | SEEE1791_RS48440 | -
GLCTR3: glucosyltransferase III (LPS core synthesis) | glucosyl-galactosyl-glucosyl-inner core oligosaccharide lipid A + UDPglucose => glucosyl-glucosyl-galactosyl-glucosyl-inner core oligosaccharide lipid A + proton + UDP | cytosol | 2.4.1.- | - | -
HEPT4: heptosyltransferase IV (LPS core synthesis) | ADP-L-glycero-D-manno-heptose + glucosyl-glucosyl-galactosyl-glucosyl-inner core oligosaccharide lipid A => ADP + core oligosaccharide lipid A + proton | cytosol | 2.4.1.56 | SEEE1791_RS42795 | -
MOAT: 3-deoxy-D-manno-octulosonic acid transferase | CMP-3-deoxy-D-manno-octulosonate + 2,3,23-Tetrakis(beta-hydroxymyristoyl)-D-glucosaminyl-1,6-beta-D-glucosamine 1,4-bisphosphate => CMP + proton + KDO-lipid IV(A) | cytosol | 2.4.99.12 | - | -
S7PIr: sedoheptulose 7-phosphate isomerase (reversible) | Sedoheptulose 7-phosphate <=> D-Glycero-D-manno-heptose 7-phosphate | cytosol | 5.3.1.- | - | -
GMHEPK: D-glycero-D-manno-heptose 7-phosphate kinase | ATP + D-Glycero-D-manno-heptose 7-phosphate => ADP + D-Glycero-D-manno-heptose 1,7-bisphosphate + proton | cytosol | 2.7.1.167, 2.7.7.70 | - | -
GMHEPPA: D-glycero-D-manno-heptose 1,7-bisphosphate phosphatase | D-Glycero-D-manno-heptose 1,7-bisphosphate + Water => D-Glycero-D-manno-heptose 1-phosphate + hydrogenphosphate | cytosol | 3.1.3.82, 3.1.3.83 | SEEE1791_RS27995 | -
GMHEPAT: D-glycero-D-manno-hepose 1-phosphate adenyltransferase | ATP + D-Glycero-D-manno-heptose 1-phosphate + proton => ADP-D-glycero-D-manno-heptose + Diphosphate | cytosol | 2.7.1.167, 2.7.7.70 | - | -
AGMHE: ADP-D-glycero-D-manno-heptose epimerase | ADP-D-glycero-D-manno-heptose => ADP-L-glycero-D-manno-heptose | cytosol | 5.1.3.20 | SEEE1791_RS42815 | -
TDPDRRr: dTDP-4-dehydrorhamnose reductase, reversible | dTDP-4-dehydro-6-deoxy-L-mannose(2-) + proton + Nicotinamide adenine dinucleotide phosphate - reduced <=> dTDP-L-rhamnose + Nicotinamide adenine dinucleotide phosphate | cytosol | 1.1.1.133 | SEEE1791_RS39350 | -
UHGADA: UDP-3-O-acetylglucosamine deacetylase | Water + UDP-3-O-(3-hydroxytetradecanoyl)-N-acetylglucosamine => Acetate + UDP-3-O-(3-hydroxytetradecanoyl)-D-glucosamine | cytosol | 3.5.1.108 | SEEE1791_RS27405 | -
U23GAAT: UDP-3-O-(3-hydroxymyristoyl)glucosamine acyltransferase | (R)-3-Hydroxytetradecanoyl-[acyl-carrier protein] + UDP-3-O-(3-hydroxytetradecanoyl)-D-glucosamine => acyl carrier protein + proton + UDP-2,3-bis(3-hydroxytetradecanoyl)glucosamine | cytosol | 2.3.1.191 | SEEE1791_RS27885 | -
LPADSS: Lipid A disaccaride synthase | 2,3-Bis(3-hydroxytetradecanoyl)-beta-D-glucosaminyl 1-phosphate + UDP-2,3-bis(3-hydroxytetradecanoyl)glucosamine => proton + Lipid A Disaccharide + UDP | cytosol | 2.4.1.182 | SEEE1791_RS27900 | -
TDSK: Tetraacyldisaccharide 4kinase | ATP + Lipid A Disaccharide => ADP + proton + 2,3,23-Tetrakis(beta-hydroxymyristoyl)-D-glucosaminyl-1,6-beta-D-glucosamine 1,4-bisphosphate | cytosol | 2.7.1.130 | SEEE1791_RS32950 | -
USHD: UDP-sugar hydrolase | Water + UDP-2,3-bis(3-hydroxytetradecanoyl)glucosamine => 2 proton + 2,3-Bis(3-hydroxytetradecanoyl)-beta-D-glucosaminyl 1-phosphate + UMP | cytosol | 3.6.1.45 | SEEE1791_RS44655 | -

Genes: SEEE1791_RS42815, SEEE1791_RS34080, SEEE1791_RS32740, SEEE1791_RS37905, SEEE1791_RS42770, SEEE1791_RS42755, SEEE1791_RS48440, SEEE1791_RS27995, SEEE1791_RS42760, SEEE1791_RS42785, SEEE1791_RS42805, SEEE1791_RS42810, SEEE1791_RS42750, SEEE1791_RS42795, SEEE1791_RS32965, SEEE1791_RS26125, SEEE1791_RS34755, SEEE1791_RS27900, SEEE1791_RS42790, SEEE1791_RS39350, SEEE1791_RS32950, SEEE1791_RS27885, SEEE1791_RS27405, SEEE1791_RS44655